Degradation of aromatic compounds - Pantoea alfalfae
KEGG pathway palf01220
Organism: Pantoea alfalfae (Prokaryotes > Bacteria > Enterobacteria > Pantoea)
Genes are placed on KEGG's reference pathway by orthology. The organism may not use every step.
Class: Pathway map

Microorganisms are known to be capable of degrading diverse chemical substances including man-made chemicals in the environment that are mostly aromatic compounds. This diagram illustrates combination patterns of reaction modules for biodegradation of aromatic compounds, consisting of three main types of ring dihydroxylation modules, followed by meta- or ortho-cleavage modules, together with an optional preprocessing module for converting methyl group to carboxyl group on the aromatic ring.

## Reactions
- Acetaldehyde => Acetyl-CoA. Acetaldehyde + CoA + NAD+ <=> Acetyl-CoA + NADH + H+ (R00228, EC 1.2.1.10). Catalysed by acetaldehyde dehydrogenase / alcohol dehydrogenase: adhE (K6R05_08660).
- 2-Carboxy-2,5-dihydro-5-oxofuran-2-acetate => 2-Oxo-2,3-dihydrofuran-5-acetate. 2-Carboxy-2,5-dihydro-5-oxofuran-2-acetate <=> 2-Oxo-2,3-dihydrofuran-5-acetate + CO2 (R03470, EC 4.1.1.44). Catalysed by 4-carboxymuconolactone decarboxylase: K6R05_18935.
- Phenol => 4-Hydroxybenzoate. 4-Hydroxybenzoate <=> Phenol + CO2 (R01238, EC 4.1.1.61). Catalysed by flavin prenyltransferase: K6R05_05960.
- 1-Hydroxymethylnaphthalene => 1-Naphthaldehyde. 1-Hydroxymethylnaphthalene + NAD+ <=> 1-Naphthaldehyde + NADH + H+ (R06917, EC 1.1.1.1). Catalysed by S-(hydroxymethyl)glutathione dehydrogenase / alcohol dehydrogenase: K6R05_06405; acetaldehyde dehydrogenase / alcohol dehydrogenase: adhE; alcohol dehydrogenase, propanol-preferring: adhP (K6R05_08210).
- (2-Naphthyl)methanol => 2-Naphthaldehyde. (2-Naphthyl)methanol + NAD+ <=> 2-Naphthaldehyde + NADH + H+ (R06927, EC 1.1.1.1). Catalysed by S-(hydroxymethyl)glutathione dehydrogenase / alcohol dehydrogenase: K6R05_06405; acetaldehyde dehydrogenase / alcohol dehydrogenase: adhE; alcohol dehydrogenase, propanol-preferring: adhP.
